A KEGG organism pathway
Organism: Xanthomonas citri subsp. citri Aw12879 (Prokaryotes > Bacteria > other Gammaproteobacteria > Xanthomonas)
Derived from the reference map by orthology, which does not show that the pathway is active here.

[Reaction sequence 1]
(1) D-Glucose 1-phosphate => dTDP-glucose. dTTP + D-Glucose 1-phosphate <=> Diphosphate + dTDP-glucose (R02328, EC 2.7.7.24). Catalysed by glucose-1-phosphate thymidylyltransferase: rfbA (XCAW_04284).
(2) dTDP-glucose => dTDP-4-oxo-6-deoxy-D-glucose. dTDP-glucose <=> dTDP-4-oxo-6-deoxy-D-glucose + H2O (R06513, EC 4.2.1.46). Catalysed by dTDP-glucose 4,6-dehydratase: rfbB (XCAW_04285).
(3) dTDP-4-oxo-6-deoxy-D-glucose <=> dTDP-4-dehydro-beta-L-rhamnose (R06514, EC 5.1.3.13). Catalysed by dTDP-4-dehydrorhamnose 3,5-epimerase: rfbC (XCAW_04283).
(4) dTDP-4-dehydro-beta-L-rhamnose => dTDP-L-rhamnose. dTDP-L-rhamnose + NADP+ <=> dTDP-4-dehydro-beta-L-rhamnose + NADPH + H+ (R02777, EC 1.1.1.133). Catalysed by dTDP-4-dehydrorhamnose reductase: rfbD (XCAW_04282).

[Further reactions]
* D-Glucose 1-phosphate <=> D-Glucose 6-phosphate (R08639, EC 5.4.2.2). Catalysed by phosphomannomutase / phosphoglucomutase: cpsG (XCAW_00367), xanA (XCAW_04279).
* 1D-myo-Inositol 3-phosphate => myo-Inositol. 1D-myo-Inositol 3-phosphate + H2O <=> myo-Inositol + Orthophosphate (R01187, EC 3.1.3.25). Catalysed by myo-inositol-1(or 4)-monophosphatase: suhB (XCAW_02050).
* D-Glucose => D-Glucose 6-phosphate. ATP + D-Glucose <=> ADP + D-Glucose 6-phosphate (R00299, EC 2.7.1.2). Catalysed by glucokinase: glk (XCAW_01752), glk (XCAW_03356), glk (XCAW_03406).

[Compounds on the reference map, across all species]
D-Glucose; D-Glucose 6-phosphate; D-Glucose 1-phosphate; myo-Inositol; Streptomycin; dTDP-4-dehydro-beta-L-rhamnose; 2,4,6/3,5-Pentahydroxycyclohexanone; dTDP-glucose; Streptidine 6-phosphate; Streptomycin 6-phosphate; 1-Amino-1-deoxy-scyllo-inositol; Dihydrostreptomycin 6-phosphate; 1-Amino-1-deoxy-scyllo-inositol 4-phosphate; 1-Guanidino-1-deoxy-scyllo-inositol 4-phosphate; 1D-1-Guanidino-3-amino-1,3-dideoxy-scyllo-inositol; dTDP-L-rhamnose; dTDP-L-dihydrostreptose; 1D-myo-Inositol 3-phosphate; 1-Guanidino-1-deoxy-scyllo-inositol; 1D-1-Guanidino-1-deoxy-3-dehydro-scyllo-inositol; O-(1->4)-alpha-L-Dihydrostreptosyl-streptidine 6-phosphate; NDP-N-methyl-L-glucosamine; N1-Amidinostreptamine 6-phosphate; dTDP-4-oxo-6-deoxy-D-glucose

The pathway described above: Streptomycin biosynthesis - Xanthomonas citri subsp. citri Aw12879
KEGG pathway xci00521
Class: Metabolism > Biosynthesis of other secondary metabolites

Streptomycin is an aminocyclitol-aminoglycoside antibiotic produced by Streptomyces griseus. Streptomycin consists of aminocyclitol (streptidine), 6-deoxyhexose (streptose), and N-methyl-L-glucosamine moieties, which are formed by independent biosynthetic pathways. All of the moieties are derived from D-glucose. The streptidine moiety is synthesized via myo-inositol, which is then oxidized at C-1 and transaminated to give scyllo-inosamine. After phosphorylation, the compound is transamidinated by arginine. The same procedure is repeated at the C-3 position. The streptose moiety is made from D-glucose via a dTDP-glucose pathway. The exact biosynthetic route for the N-methyl-L-glucosamine moiety is unknown, though the biosynthetic gene cluster have been proposed.

[Modules complete in this genome]
* dTDP-L-Rha biosynthesis, Glc-1P => dTDP-L-Rha (M00793)

[Related pathways]
* Polyketide sugar unit biosynthesis
